L-asparagine biosynthesis III (tRNA-dependent) in an organism or community that the file does not name
Subsystem of akk_GCF_018847135.1 (Zhangjyfree/fast-mic-manuscript), a genome-scale metabolic model of an organism or community that the file does not name. It holds 7 reactions and 4 genes.

reaction | equation | compartment | EC | gene rule | PMID
rxn00189_c0: L-Glutamine amidohydrolase | H2O + L-Glutamine -> NH3 + L-Glutamate | cytosol | 3.5.1.38, 3.5.1.2 | NZ_CP072025_1_44 | -
rxn01153_c0: D-Glutamine amidohydrolase | H2O + D-Glutamine -> NH3 + D-Glutamate | cytosol | 3.5.1.38, 3.5.1.2 | NZ_CP072025_1_44 | -
rxn00342_c0: L-Asparagine amidohydrolase | H2O + L-Asparagine -> NH3 + L-Aspartate | cytosol | 3.5.1.38, 3.5.1.2 | NZ_CP072025_1_44 | -
rxn00347_c0: L-Aspartate ammonia-lyase | L-Aspartate -> NH3 + Fumarate | cytosol | 3.5.1.38, 3.5.1.2 | NZ_CP072025_1_44 | -
rxn06433_c0: L-Aspartate:tRNAAsn ligase (AMP-forming) | ATP + L-Aspartate + tRNA(Asn) -> PPi + H+ + AMP + Asp-tRNA(Asn) | cytosol | 6.1.1.23 | NZ_CP072025_1_1486 | -
rxn90115_c0: asparaginyl-tRNA synthase (glutamine-hydrolysing) | 2 H2O + ATP + L-Glutamine + Asp-tRNA(Asn) -> Phosphate + 2 H+ + ADP + L-Glutamate + L-Asparagine + tRNA(Asn) | cytosol | 6.3.5.6 | NZ_CP072025_1_2440 and NZ_CP072025_1_246 | -
rxn06936_c0: L-Aspartate:tRNA(Asp) ligase (AMP-forming) | ATP + L-Aspartate + tRNA(Asp) <-> PPi + H+ + AMP + L-Aspartyl-tRNA(Asp) | cytosol | 6.1.1.23 | NZ_CP072025_1_1486 | -